Lactobacillus plantarum strain P76 (Tjmoutinho/Lactobacillus): Peptidoglycan biosynthesis
Organism: Lactiplantibacillus plantarum
7 reactions and 6 genes.
The model file names no subsystems; reactions are grouped by the subsystem or pathway that their identifiers have in BiGG, VMH, KEGG or MetaCyc, so a group may be only a fragment of its pathway.

reaction | equation | compartment | EC | gene rule | PMID
UDP-N-acetylmuramoyl-L-alanyl-D-glutamate:L-lysine gamma-ligase (ADP-forming) | ATP + L-Lysine + UDP-N-acetylmuramoyl-L-alanyl-D-glutamate <=> ADP + Phosphate + H+ + UDP-N-acetylmuramoyl-L-alanyl-D-glutamyl-L-lysine | cytosol | 6.3.2.7 | 1590_._335_._peg_._67 | -
Undecaprenyl-diphosphate phosphohydrolase | H2O + Bactoprenyl diphosphate => Phosphate + 2 H+ + Undecaprenylphosphate | cytosol | 3.6.1.27 | 1590_._335_._peg_._558 | -
UDPMurAc(oyl-L-Ala-D-gamma-Glu-L-Lys-D-Ala-D-Ala):undecaprenyl-phosphate phospho-N-acetylmuramoyl-pentapeptide-transferase | Undecaprenylphosphate + UDPMurAc(oyl-L-Ala-D-gamma-Glu-L-Lys-D-Ala-D-Ala) <=> UMP + MurAc(oyl-L-Ala-D-gamma-Glu-L-Lys-D-Ala-D-Ala)-diphospho- undecaprenol | cytosol | 2.7.8.13 | 1590_._335_._peg_._2963 | -
UDP-N-acetylmuramoyl-L-alanyl-gamma-D-glutamyl-meso-2,6-diaminopimeloyl-D-alanyl-D-alanine:undecaprenyl-phosphate phospho-N-acetylmuramoyl-pentapeptide-transferase | Undecaprenylphosphate + UDP-N-acetylmuramoyl-L-alanyl-D-glutamyl-6-carboxy-L-lysyl-D-alanyl- D-alanine <=> UMP + Undecaprenyl-diphospho-N-acetylmuramoyl-L-alanyl-D-glutamyl-meso-2-6-diaminopimeloyl-D-alanyl-D-alanine | cytosol | 2.7.8.13 | 1590_._335_._peg_._2963 | -
UDP-N-acetyl-D-glucosamine:undecaprenyl-diphospho-N-acetylmuramoyl-L-alanyl-gamma-D-glutamyl-meso-2,6-diaminopimeloyl-D-alanyl-D-alanine 4-beta-N-acetylglucosaminlytransferase | UDP-N-acetylglucosamine + Undecaprenyl-diphospho-N-acetylmuramoyl-L-alanyl-D-glutamyl-meso-2-6-diaminopimeloyl-D-alanyl-D-alanine <=> UDP + Undecaprenyl-diphospho-N-acetylmuramoyl--N-acetylglucosamine-L-ala-D-glu-meso-2-6-diaminopimeloyl-D-ala-D-ala | cytosol | 2.4.1.227 | 1590_._335_._peg_._2835 or 1590_._335_._peg_._2961 | -
UDP-N-acetyl-D-glucosamine:N-acetyl-alpha-D-muramyl(oyl-L-Ala-gamma-D-Glu-L-Lys-D-Ala-D-Ala)-diphosphoundecaprenol 4-beta-N-acetylglucosaminlytransferase | UDP-N-acetylglucosamine + MurAc(oyl-L-Ala-D-gamma-Glu-L-Lys-D-Ala-D-Ala)-diphospho- undecaprenol <=> UDP + Undecaprenyl-diphospho-N-acetylmuramoyl-(N-acetylglucosamine)-L-alanyl-gamma-D-glutamyl-L-lysyl-D-alanyl-D-alanine | cytosol | 2.4.1.227 | 1590_._335_._peg_._2835 or 1590_._335_._peg_._2961 | -
Undecaprenyl-diphospho-N-acetylmuramoyl-(N-acetylglucosamine)-L-alanyl-gamma-D-glutamyl-L-lysyl-D-alanyl-D-alanine:ammonia ligase (ADP-forming) | ATP + NH3 + Undecaprenyl-diphospho-N-acetylmuramoyl-(N-acetylglucosamine)-L-alanyl-gamma-D-glutamyl-L-lysyl-D-alanyl-D-alanine => ADP + Phosphate + H+ + Undecaprenyl-diphospho-N-acetylmuramoyl-(N-acetylglucosamine)-L-alanyl-D-isoglutaminyl-L-lysyl-D-alanyl-D-alanine | cytosol | 6.3.5.- | 1590_._335_._peg_._78 | -

Genes: 1590_._335_._peg_._2835, 1590_._335_._peg_._2961, 1590_._335_._peg_._2963, 1590_._335_._peg_._67, 1590_._335_._peg_._78, 1590_._335_._peg_._558